Reactions with no subsystem in Saccharomyces cerevisiae S288C (part 65 of 128)
Subsystem of modelSCE_SOD (edkerk/pcSecYeastSpecies), a genome-scale metabolic model of Saccharomyces cerevisiae S288C. It holds 21258 reactions and 874 genes.

- NAD + 3-methylbenzyl alcohol -> H+ + NADH + 3-methylbenzaldehyde in the cytoplasm. Putative aryl-alcohol dehydrogenase AAD3 (EC 1.1.1.-), encoded by AAD10.
- H+ + NADH + 3-methylbenzaldehyde -> NAD + 3-methylbenzyl alcohol in the cytoplasm. Putative aryl-alcohol dehydrogenase AAD3 (EC 1.1.1.-), encoded by AAD10.
- NAD + 3-methylbenzyl alcohol -> H+ + NADH + 3-methylbenzaldehyde in the cytoplasm. Putative aryl-alcohol dehydrogenase AAD3 (EC 1.1.1.-), encoded by AAD14.
- H+ + NADH + 3-methylbenzaldehyde -> NAD + 3-methylbenzyl alcohol in the cytoplasm. Putative aryl-alcohol dehydrogenase AAD3 (EC 1.1.1.-), encoded by AAD14.
- NAD + 3-methylbenzyl alcohol -> H+ + NADH + 3-methylbenzaldehyde in the cytoplasm. Putative aryl-alcohol dehydrogenase AAD3 (EC 1.1.1.-), encoded by AAD15.
- H+ + NADH + 3-methylbenzaldehyde -> NAD + 3-methylbenzyl alcohol in the cytoplasm. Putative aryl-alcohol dehydrogenase AAD3 (EC 1.1.1.-), encoded by AAD15.
- NAD + 3-methylbenzyl alcohol -> H+ + NADH + 3-methylbenzaldehyde in the cytoplasm. Putative aryl-alcohol dehydrogenase AAD3 (EC 1.1.1.-), encoded by YPL088W.
- H+ + NADH + 3-methylbenzaldehyde -> NAD + 3-methylbenzyl alcohol in the cytoplasm. Putative aryl-alcohol dehydrogenase AAD3 (EC 1.1.1.-), encoded by YPL088W.
- NAD + 4-isopropylbenzyl alcohol -> H+ + NADH + p-cumic aldehyde in the cytoplasm. Putative aryl-alcohol dehydrogenase AAD3 (EC 1.1.1.-), encoded by AAD3.
- H+ + NADH + p-cumic aldehyde -> NAD + 4-isopropylbenzyl alcohol in the cytoplasm. Putative aryl-alcohol dehydrogenase AAD3 (EC 1.1.1.-), encoded by AAD3.
- NAD + 4-isopropylbenzyl alcohol -> H+ + NADH + p-cumic aldehyde in the cytoplasm. Putative aryl-alcohol dehydrogenase AAD3 (EC 1.1.1.-), encoded by AAD4.
- H+ + NADH + p-cumic aldehyde -> NAD + 4-isopropylbenzyl alcohol in the cytoplasm. Putative aryl-alcohol dehydrogenase AAD3 (EC 1.1.1.-), encoded by AAD4.
- NAD + 4-isopropylbenzyl alcohol -> H+ + NADH + p-cumic aldehyde in the cytoplasm. Putative aryl-alcohol dehydrogenase AAD3 (EC 1.1.1.-), encoded by AAD10.
- H+ + NADH + p-cumic aldehyde -> NAD + 4-isopropylbenzyl alcohol in the cytoplasm. Putative aryl-alcohol dehydrogenase AAD3 (EC 1.1.1.-), encoded by AAD10.
- NAD + 4-isopropylbenzyl alcohol -> H+ + NADH + p-cumic aldehyde in the cytoplasm. Putative aryl-alcohol dehydrogenase AAD3 (EC 1.1.1.-), encoded by AAD14.
- H+ + NADH + p-cumic aldehyde -> NAD + 4-isopropylbenzyl alcohol in the cytoplasm. Putative aryl-alcohol dehydrogenase AAD3 (EC 1.1.1.-), encoded by AAD14.
- NAD + 4-isopropylbenzyl alcohol -> H+ + NADH + p-cumic aldehyde in the cytoplasm. Putative aryl-alcohol dehydrogenase AAD3 (EC 1.1.1.-), encoded by AAD15.
- H+ + NADH + p-cumic aldehyde -> NAD + 4-isopropylbenzyl alcohol in the cytoplasm. Putative aryl-alcohol dehydrogenase AAD3 (EC 1.1.1.-), encoded by AAD15.
- NAD + 4-isopropylbenzyl alcohol -> H+ + NADH + p-cumic aldehyde in the cytoplasm. Putative aryl-alcohol dehydrogenase AAD3 (EC 1.1.1.-), encoded by YPL088W.
- H+ + NADH + p-cumic aldehyde -> NAD + 4-isopropylbenzyl alcohol in the cytoplasm. Putative aryl-alcohol dehydrogenase AAD3 (EC 1.1.1.-), encoded by YPL088W.
- NAD + 4-methylbenzyl alcohol -> H+ + NADH + 4-methylbenzaldehyde in the cytoplasm. Putative aryl-alcohol dehydrogenase AAD3 (EC 1.1.1.-), encoded by AAD3.
- H+ + NADH + 4-methylbenzaldehyde -> NAD + 4-methylbenzyl alcohol in the cytoplasm. Putative aryl-alcohol dehydrogenase AAD3 (EC 1.1.1.-), encoded by AAD3.
- NAD + 4-methylbenzyl alcohol -> H+ + NADH + 4-methylbenzaldehyde in the cytoplasm. Putative aryl-alcohol dehydrogenase AAD3 (EC 1.1.1.-), encoded by AAD4.
- H+ + NADH + 4-methylbenzaldehyde -> NAD + 4-methylbenzyl alcohol in the cytoplasm. Putative aryl-alcohol dehydrogenase AAD3 (EC 1.1.1.-), encoded by AAD4.
- NAD + 4-methylbenzyl alcohol -> H+ + NADH + 4-methylbenzaldehyde in the cytoplasm. Putative aryl-alcohol dehydrogenase AAD3 (EC 1.1.1.-), encoded by AAD10.
- H+ + NADH + 4-methylbenzaldehyde -> NAD + 4-methylbenzyl alcohol in the cytoplasm. Putative aryl-alcohol dehydrogenase AAD3 (EC 1.1.1.-), encoded by AAD10.
- NAD + 4-methylbenzyl alcohol -> H+ + NADH + 4-methylbenzaldehyde in the cytoplasm. Putative aryl-alcohol dehydrogenase AAD3 (EC 1.1.1.-), encoded by AAD14.
- H+ + NADH + 4-methylbenzaldehyde -> NAD + 4-methylbenzyl alcohol in the cytoplasm. Putative aryl-alcohol dehydrogenase AAD3 (EC 1.1.1.-), encoded by AAD14.
- NAD + 4-methylbenzyl alcohol -> H+ + NADH + 4-methylbenzaldehyde in the cytoplasm. Putative aryl-alcohol dehydrogenase AAD3 (EC 1.1.1.-), encoded by AAD15.
- H+ + NADH + 4-methylbenzaldehyde -> NAD + 4-methylbenzyl alcohol in the cytoplasm. Putative aryl-alcohol dehydrogenase AAD3 (EC 1.1.1.-), encoded by AAD15.
- NAD + 4-methylbenzyl alcohol -> H+ + NADH + 4-methylbenzaldehyde in the cytoplasm. Putative aryl-alcohol dehydrogenase AAD3 (EC 1.1.1.-), encoded by YPL088W.
- H+ + NADH + 4-methylbenzaldehyde -> NAD + 4-methylbenzyl alcohol in the cytoplasm. Putative aryl-alcohol dehydrogenase AAD3 (EC 1.1.1.-), encoded by YPL088W.
- NAD + benzyl alcohol -> H+ + NADH + benzaldehyde in the cytoplasm. Benzyl alcohol:NAD+ oxidoreductase, encoded by AAD3.
- H+ + NADH + benzaldehyde -> NAD + benzyl alcohol in the cytoplasm. Benzyl alcohol:NAD+ oxidoreductase, encoded by AAD3.
- NAD + benzyl alcohol -> H+ + NADH + benzaldehyde in the cytoplasm. Benzyl alcohol:NAD+ oxidoreductase, encoded by AAD4.
- H+ + NADH + benzaldehyde -> NAD + benzyl alcohol in the cytoplasm. Benzyl alcohol:NAD+ oxidoreductase, encoded by AAD4.
- NAD + benzyl alcohol -> H+ + NADH + benzaldehyde in the cytoplasm. Benzyl alcohol:NAD+ oxidoreductase, encoded by AAD10.
- H+ + NADH + benzaldehyde -> NAD + benzyl alcohol in the cytoplasm. Benzyl alcohol:NAD+ oxidoreductase, encoded by AAD10.
- NAD + benzyl alcohol -> H+ + NADH + benzaldehyde in the cytoplasm. Benzyl alcohol:NAD+ oxidoreductase, encoded by AAD14.
- H+ + NADH + benzaldehyde -> NAD + benzyl alcohol in the cytoplasm. Benzyl alcohol:NAD+ oxidoreductase, encoded by AAD14.
- NAD + benzyl alcohol -> H+ + NADH + benzaldehyde in the cytoplasm. Benzyl alcohol:NAD+ oxidoreductase, encoded by AAD15.
- H+ + NADH + benzaldehyde -> NAD + benzyl alcohol in the cytoplasm. Benzyl alcohol:NAD+ oxidoreductase, encoded by AAD15.
- NAD + benzyl alcohol -> H+ + NADH + benzaldehyde in the cytoplasm. Benzyl alcohol:NAD+ oxidoreductase, encoded by YPL088W.
- H+ + NADH + benzaldehyde -> NAD + benzyl alcohol in the cytoplasm. Benzyl alcohol:NAD+ oxidoreductase, encoded by YPL088W.
- 4a-Hydroxytetrahydrobiopterin -> H2O + Dihydrobiopterin in the mitochondrion. 4a-hydroxytetrahydrobiopterin hydro-lyase, encoded by MCO14.
- H2O + Dihydrobiopterin -> 4a-Hydroxytetrahydrobiopterin in the mitochondrion. 4a-hydroxytetrahydrobiopterin hydro-lyase, encoded by MCO14.
- H2O + 2-deoxy-D-glucose 6-phosphate -> phosphate + 2-deoxy-D-glucose in the cytoplasm. 2-Deoxy-D-glucose 6-phosphate phosphohydrolase, encoded by DOG2.
- phosphate + 2-deoxy-D-glucose -> H2O + 2-deoxy-D-glucose 6-phosphate in the cytoplasm. 2-Deoxy-D-glucose 6-phosphate phosphohydrolase, encoded by DOG2.
- H2O + 2-deoxy-D-glucose 6-phosphate -> phosphate + 2-deoxy-D-glucose in the cytoplasm. 2-Deoxy-D-glucose 6-phosphate phosphohydrolase, encoded by DOG1.
- phosphate + 2-deoxy-D-glucose -> H2O + 2-deoxy-D-glucose 6-phosphate in the cytoplasm. 2-Deoxy-D-glucose 6-phosphate phosphohydrolase, encoded by DOG1.
- S-adenosyl-L-methionine + L-lysine-[histone] -> H+ + S-adenosyl-L-homocysteine + N6-methyl-L-lysine-[histone] in the nucleus. S-Adenosyl-L-methionine:histone-L-lysine N6-methyltransferase, encoded by SET1.
- H+ + S-adenosyl-L-homocysteine + N6-methyl-L-lysine-[histone] -> S-adenosyl-L-methionine + L-lysine-[histone] in the nucleus. S-Adenosyl-L-methionine:histone-L-lysine N6-methyltransferase, encoded by SET1.
- S-adenosyl-L-methionine + L-lysine-[histone] -> H+ + S-adenosyl-L-homocysteine + N6-methyl-L-lysine-[histone] in the nucleus. S-Adenosyl-L-methionine:histone-L-lysine N6-methyltransferase, encoded by DOT1.
- H+ + S-adenosyl-L-homocysteine + N6-methyl-L-lysine-[histone] -> S-adenosyl-L-methionine + L-lysine-[histone] in the nucleus. S-Adenosyl-L-methionine:histone-L-lysine N6-methyltransferase, encoded by DOT1.
- S-adenosyl-L-methionine + L-lysine-[histone] -> H+ + S-adenosyl-L-homocysteine + N6-methyl-L-lysine-[histone] in the nucleus. S-Adenosyl-L-methionine:histone-L-lysine N6-methyltransferase, encoded by SET2.
- H+ + S-adenosyl-L-homocysteine + N6-methyl-L-lysine-[histone] -> S-adenosyl-L-methionine + L-lysine-[histone] in the nucleus. S-Adenosyl-L-methionine:histone-L-lysine N6-methyltransferase, encoded by SET2.
- NADH + 2 Ferricytochrome b5 -> H+ + NAD + 2 Ferrocytochrome b5 in the endoplasmic reticulum. NADH:ferricytochrome-b5 oxidoreductase, encoded by CBR1.
- H+ + NAD + 2 Ferrocytochrome b5 -> NADH + 2 Ferricytochrome b5 in the endoplasmic reticulum. NADH:ferricytochrome-b5 oxidoreductase, encoded by CBR1.
- NADH + 2 Ferricytochrome b5 -> H+ + NAD + 2 Ferrocytochrome b5 in the endoplasmic reticulum. NADH:ferricytochrome-b5 oxidoreductase, encoded by PGA3.
- H+ + NAD + 2 Ferrocytochrome b5 -> NADH + 2 Ferricytochrome b5 in the endoplasmic reticulum. NADH:ferricytochrome-b5 oxidoreductase, encoded by PGA3.
- NADH + 2 Ferricytochrome b5 -> H+ + NAD + 2 Ferrocytochrome b5 in the mitochondrion. NADH-cytochrome b5 reductase 1 (EC 1.6.2.2) (Microsomal cytochrome b reductase) (P35), encoded by CBR1.
- H+ + NAD + 2 Ferrocytochrome b5 -> NADH + 2 Ferricytochrome b5 in the mitochondrion. NADH-cytochrome b5 reductase 1 (EC 1.6.2.2) (Microsomal cytochrome b reductase) (P35), encoded by CBR1.
- NADH + 2 Ferricytochrome b5 -> H+ + NAD + 2 Ferrocytochrome b5 in the mitochondrion. NADH-cytochrome b5 reductase 1 (EC 1.6.2.2) (Microsomal cytochrome b reductase) (P35), encoded by MCR1.
- H+ + NAD + 2 Ferrocytochrome b5 -> NADH + 2 Ferricytochrome b5 in the mitochondrion. NADH-cytochrome b5 reductase 1 (EC 1.6.2.2) (Microsomal cytochrome b reductase) (P35), encoded by MCR1.
- NADH + 2 Ferricytochrome b5 -> H+ + NAD + 2 Ferrocytochrome b5 in the mitochondrion. NADH-cytochrome b5 reductase 1 (EC 1.6.2.2) (Microsomal cytochrome b reductase) (P35), encoded by PGA3.
- H+ + NAD + 2 Ferrocytochrome b5 -> NADH + 2 Ferricytochrome b5 in the mitochondrion. NADH-cytochrome b5 reductase 1 (EC 1.6.2.2) (Microsomal cytochrome b reductase) (P35), encoded by PGA3.
- RX + glutathione -> HX + R-S-glutathione in the endoplasmic reticulum. Glutathione S-transferase 1 (EC 2.5.1.18) (GST-I), encoded by GTT1.
- HX + R-S-glutathione -> RX + glutathione in the endoplasmic reticulum. Glutathione S-transferase 1 (EC 2.5.1.18) (GST-I), encoded by GTT1.
- RX + glutathione -> HX + R-S-glutathione in the peroxisome. Glutathione S-transferase omega-like 2 (EC 2.5.1.18) (Extracellular mutant protein 4) (Glutathione-dependent dehydroascorbate reductase) (EC 1.8.5.1), encoded by GTO1.
- HX + R-S-glutathione -> RX + glutathione in the peroxisome. Glutathione S-transferase omega-like 2 (EC 2.5.1.18) (Extracellular mutant protein 4) (Glutathione-dependent dehydroascorbate reductase) (EC 1.8.5.1), encoded by GTO1.
- 2 glutathione + dehydroascorbate -> glutathione disulfide + ascorbate in the peroxisome. Glutathione S-transferase omega-like 2 (EC 2.5.1.18) (Extracellular mutant protein 4) (Glutathione-dependent dehydroascorbate reductase) (EC 1.8.5.1), encoded by GTO1.
- glutathione disulfide + ascorbate -> 2 glutathione + dehydroascorbate in the peroxisome. Glutathione S-transferase omega-like 2 (EC 2.5.1.18) (Extracellular mutant protein 4) (Glutathione-dependent dehydroascorbate reductase) (EC 1.8.5.1), encoded by GTO1.
- 4 H+ + oxygen + 4 iron(2+) -> 2 H2O + 4 iron(3+) in the mitochondrion. Fe(II):oxygen oxidoreductase; Fe2+:oxygen oxidoreductase, encoded by YFH1.
- 2 H2O + 4 iron(3+) -> 4 H+ + oxygen + 4 iron(2+) in the mitochondrion. Fe(II):oxygen oxidoreductase; Fe2+:oxygen oxidoreductase, encoded by YFH1.
- H2O + 4-nitrophenyl phosphate -> H+ + phosphate + 4-nitrophenol in the cytoplasm. 4-nitrophenyl phosphate phosphohydrolase, encoded by PHO13.
- H+ + phosphate + 4-nitrophenol -> H2O + 4-nitrophenyl phosphate in the cytoplasm. 4-nitrophenyl phosphate phosphohydrolase, encoded by PHO13.
- H2O + 3-hydroxy-2-methylpropanoyl-CoA -> H+ + CoA + 3-hydroxy-2-methylpropanoate in the mitochondrion. 3-Hydroxy-2-methylpropanoyl-CoA hydrolase, encoded by EHD3.
- H+ + CoA + 3-hydroxy-2-methylpropanoate -> H2O + 3-hydroxy-2-methylpropanoyl-CoA in the mitochondrion. 3-Hydroxy-2-methylpropanoyl-CoA hydrolase, encoded by EHD3.
- H2O + Monocarboxylic acid amide -> ammonium + Carboxylate in the cytoplasm. Monocarboxylic acid amide amidohydrolase, encoded by AMD2.
- ammonium + Carboxylate -> H2O + Monocarboxylic acid amide in the cytoplasm. Monocarboxylic acid amide amidohydrolase, encoded by AMD2.
- ammonium + Acrylic acid -> H2O + Acrylamide in the cytoplasm. Probable amidase (EC 3.5.1.4), encoded by AMD2.
- H2O + Acrylamide -> ammonium + Acrylic acid in the cytoplasm. Probable amidase (EC 3.5.1.4), encoded by AMD2.
- H2O + Benzamide -> ammonium + Benzoate in the cytoplasm. Acylamide aminohydrolase, encoded by AMD2.
- ammonium + Benzoate -> H2O + Benzamide in the cytoplasm. Acylamide aminohydrolase, encoded by AMD2.
- CTP + phosphatidate -> H+ + diphosphate + CDP-diacylglycerol in the mitochondrion. CTP:phosphatidate cytidyltransferase, encoded by TAM41.
- H+ + diphosphate + CDP-diacylglycerol -> CTP + phosphatidate in the mitochondrion. CTP:phosphatidate cytidyltransferase, encoded by TAM41.
- H2O + 2'-deoxyribonucleoside 5'-triphosphate -> H+ + diphosphate + 2'-deoxyribonucleoside 5'-phosphate in the cytoplasm. Inosine triphosphate pyrophosphatase (ITPase) (Inosine triphosphatase) (EC 3.6.1.9) (Hydroxylaminopurine sensitivity protein 1) (Non-canonical purine NTP pyrophosphatase) (Non-standard purine NTP pyrophosphatase) (Nucleoside-triphosphate diphosphatase) (Nucleoside-triphosphate pyrophosphatase) (NTPase), encoded by HAM1.
- H+ + diphosphate + 2'-deoxyribonucleoside 5'-phosphate -> H2O + 2'-deoxyribonucleoside 5'-triphosphate in the cytoplasm. Inosine triphosphate pyrophosphatase (ITPase) (Inosine triphosphatase) (EC 3.6.1.9) (Hydroxylaminopurine sensitivity protein 1) (Non-canonical purine NTP pyrophosphatase) (Non-standard purine NTP pyrophosphatase) (Nucleoside-triphosphate diphosphatase) (Nucleoside-triphosphate pyrophosphatase) (NTPase), encoded by HAM1.
- Acyl-CoA + 1-acyl-sn-glycerol 3-phosphate -> CoA + 1,2-diacyl-sn-glycerol 3-phosphate in the endoplasmic reticulum. acyl-CoA:sn-glycerol-3-phosphate 1-O-acyltransferase, encoded by ICT1.
- CoA + 1,2-diacyl-sn-glycerol 3-phosphate -> Acyl-CoA + 1-acyl-sn-glycerol 3-phosphate in the endoplasmic reticulum. acyl-CoA:sn-glycerol-3-phosphate 1-O-acyltransferase, encoded by ICT1.
- Acyl-CoA + 1-acyl-sn-glycerol 3-phosphate -> CoA + 1,2-diacyl-sn-glycerol 3-phosphate in the endoplasmic reticulum. acyl-CoA:sn-glycerol-3-phosphate 1-O-acyltransferase, encoded by LOA1.
- CoA + 1,2-diacyl-sn-glycerol 3-phosphate -> Acyl-CoA + 1-acyl-sn-glycerol 3-phosphate in the endoplasmic reticulum. acyl-CoA:sn-glycerol-3-phosphate 1-O-acyltransferase, encoded by LOA1.
- H+ + H2O + 8-oxo-dGTP -> diphosphate + 8-oxo-dGMP in the peroxisome. 8-oxo-dGTP diphosphohydrolase, encoded by PCD1.
- diphosphate + 8-oxo-dGMP -> H+ + H2O + 8-oxo-dGTP in the peroxisome. 8-oxo-dGTP diphosphohydrolase, encoded by PCD1.
- NAD + H2O + 2-Propynal -> 2 H+ + NADH + Propynoate in the cytoplasm. 2-Propyn-1-al:NAD+ oxidoreductase, encoded by HFD1.
- 2 H+ + NADH + Propynoate -> NAD + H2O + 2-Propynal in the cytoplasm. 2-Propyn-1-al:NAD+ oxidoreductase, encoded by HFD1.
- NAD + 2 H2O + D-Glucuronolactone -> 3 H+ + NADH + D-Glucarate in the cytoplasm. D-Glucuronolactone:NAD+ oxidoreductase, encoded by HFD1.
- 3 H+ + NADH + D-Glucarate -> NAD + 2 H2O + D-Glucuronolactone in the cytoplasm. D-Glucuronolactone:NAD+ oxidoreductase, encoded by HFD1.
- NAD + H2O + 4-Trimethylammoniobutanal -> H+ + NADH + 4-Trimethylammoniobutanoate in the cytoplasm. 4-Trimethylammoniobutanal:NAD+ 1-oxidoreductase; 4-Trimethylammoniobutanal:NAD+ oxidoreductase, encoded by HFD1.
- H+ + NADH + 4-Trimethylammoniobutanoate -> NAD + H2O + 4-Trimethylammoniobutanal in the cytoplasm. 4-Trimethylammoniobutanal:NAD+ 1-oxidoreductase; 4-Trimethylammoniobutanal:NAD+ oxidoreductase, encoded by HFD1.
- NAD + H2O + (S)-Methylmalonate semialdehyde -> 2 H+ + NADH + Methylmalonate in the cytoplasm. (S)-Methylmalonate semialdehyde:NAD+ oxidoreductase, encoded by HFD1.
- 2 H+ + NADH + Methylmalonate -> NAD + H2O + (S)-Methylmalonate semialdehyde in the cytoplasm. (S)-Methylmalonate semialdehyde:NAD+ oxidoreductase, encoded by HFD1.
- NAD + H2O + Imidazole-4-acetaldehyde -> H+ + NADH + Imidazole-4-acetate in the cytoplasm. Imidazole acetaldehyde:NAD+ oxidoreductase, encoded by HFD1.
- H+ + NADH + Imidazole-4-acetate -> NAD + H2O + Imidazole-4-acetaldehyde in the cytoplasm. Imidazole acetaldehyde:NAD+ oxidoreductase, encoded by HFD1.
- NAD + H2O + 3alpha,7alpha-Dihydroxy-5beta-cholestan-26-al -> 2 H+ + NADH + 3alpha,7alpha-Dihydroxy-5beta-cholestanate in the cytoplasm. 3alpha,7alpha-Dihydroxy-5beta-cholestan-26-al:NAD+ oxidoreductase, encoded by HFD1.
- 2 H+ + NADH + 3alpha,7alpha-Dihydroxy-5beta-cholestanate -> NAD + H2O + 3alpha,7alpha-Dihydroxy-5beta-cholestan-26-al in the cytoplasm. 3alpha,7alpha-Dihydroxy-5beta-cholestan-26-al:NAD+ oxidoreductase, encoded by HFD1.
- NAD + H2O + 5-Hydroxyindoleacetaldehyde -> H+ + NADH + 5-Hydroxyindoleacetate in the cytoplasm. 5-Hydroxyindoleacetaldehyde:NAD+ oxidoreductase, encoded by HFD1.
- H+ + NADH + 5-Hydroxyindoleacetate -> NAD + H2O + 5-Hydroxyindoleacetaldehyde in the cytoplasm. 5-Hydroxyindoleacetaldehyde:NAD+ oxidoreductase, encoded by HFD1.
- NAD + H2O + N4-Acetylaminobutanal -> 2 H+ + NADH + 4-Acetamidobutanoate in the cytoplasm. N4-Acetylaminobutanal:NAD+ oxidoreductase, encoded by HFD1.
- 2 H+ + NADH + 4-Acetamidobutanoate -> NAD + H2O + N4-Acetylaminobutanal in the cytoplasm. N4-Acetylaminobutanal:NAD+ oxidoreductase, encoded by HFD1.
- H2O + trans-3-Chloroallyl aldehyde -> 2 H+ + trans-3-Chloroacrylic acid in the cytoplasm. Fatty aldehyde dehydrogenase HFD1 (EC 1.2.1.3), encoded by HFD1.
- 2 H+ + trans-3-Chloroacrylic acid -> H2O + trans-3-Chloroallyl aldehyde in the cytoplasm. Fatty aldehyde dehydrogenase HFD1 (EC 1.2.1.3), encoded by HFD1.
- H2O + cis-3-Chloroallyl aldehyde -> 2 H+ + cis-3-Chloroacrylic acid in the cytoplasm. Fatty aldehyde dehydrogenase HFD1 (EC 1.2.1.3), encoded by HFD1.
- 2 H+ + cis-3-Chloroacrylic acid -> H2O + cis-3-Chloroallyl aldehyde in the cytoplasm. Fatty aldehyde dehydrogenase HFD1 (EC 1.2.1.3), encoded by HFD1.
- NAD + H2O + Chloroacetaldehyde -> H+ + NADH + Chloroacetic acid in the cytoplasm. Chloroacetaldehyde:NAD+ oxidoreductase, encoded by HFD1.
- H+ + NADH + Chloroacetic acid -> NAD + H2O + Chloroacetaldehyde in the cytoplasm. Chloroacetaldehyde:NAD+ oxidoreductase, encoded by HFD1.
- NAD + H2O + Perillyl aldehyde -> H+ + NADH + Perillic acid in the cytoplasm. Aldehyde:NAD+ oxidoreductase, encoded by HFD1.
- H+ + NADH + Perillic acid -> NAD + H2O + Perillyl aldehyde in the cytoplasm. Aldehyde:NAD+ oxidoreductase, encoded by HFD1.
- NAD + H2O + 2-trans,6-trans-Farnesal -> H+ + NADH + Farnesoic acid in the cytoplasm. farnesal:NAD+ oxidoreductase, encoded by HFD1.
- H+ + NADH + Farnesoic acid -> NAD + H2O + 2-trans,6-trans-Farnesal in the cytoplasm. farnesal:NAD+ oxidoreductase, encoded by HFD1.
- hydrogen cyanide + thiosulfate -> H+ + sulphite + thiocyanate in the mitochondrion. thiosulfate:cyanide sulfurtranserase, encoded by TUM1.
- H+ + sulphite + thiocyanate -> hydrogen cyanide + thiosulfate in the mitochondrion. thiosulfate:cyanide sulfurtranserase, encoded by TUM1.
- hydrogen cyanide + thiosulfate -> H+ + sulphite + thiocyanate in the mitochondrion. thiosulfate:cyanide sulfurtranserase, encoded by RDL1.
- H+ + sulphite + thiocyanate -> hydrogen cyanide + thiosulfate in the mitochondrion. thiosulfate:cyanide sulfurtranserase, encoded by RDL1.
- hydrogen cyanide + thiosulfate -> H+ + sulphite + thiocyanate in the mitochondrion. thiosulfate:cyanide sulfurtranserase, encoded by RDL2.
- H+ + sulphite + thiocyanate -> hydrogen cyanide + thiosulfate in the mitochondrion. thiosulfate:cyanide sulfurtranserase, encoded by RDL2.
- H2O + trans-2,cis-9-octadecadienoyl-CoA -> H+ + CoA + (9Z,12Z)-octadecadienoate in the cytoplasm. palmitoyl-CoA hydrolase, no gene assigned.
- CoA + ATP + (9Z,12Z)-octadecadienoate -> AMP + diphosphate + trans-2,cis-9-octadecadienoyl-CoA in the cytoplasm. long-chain-fatty-acid---CoA ligase, no gene assigned.
- YIL020C_folding -> r_0007_complex in the cytoplasm. r_0007_complex_formation, no gene assigned.
- YEL038W_folding + YMR009W_folding -> r_0013_complex in the cytoplasm. r_0013_complex_formation, no gene assigned.
- YOL066C_folding -> r_0014_complex in the cytoplasm. r_0014_complex_formation, no gene assigned.
- 2 YBR153W_folding -> r_0015_complex in the cytoplasm. r_0015_complex_formation, no gene assigned.
- YGL202W_folding -> r_0018_2_fwd_complex in the cytoplasm. r_0018_2_fwd_complex_formation, no gene assigned.
- YGL202W_folding -> r_0018_2_rvs_complex in the cytoplasm. r_0018_2_rvs_complex_formation, no gene assigned.
- 2 YJL060W_folding -> r_0018_3_fwd_complex in the cytoplasm. r_0018_3_fwd_complex_formation, no gene assigned.
- 2 YJL060W_folding -> r_0018_3_rvs_complex in the cytoplasm. r_0018_3_rvs_complex_formation, no gene assigned.
- YHR063C_folding -> r_0019_complex in the cytoplasm. r_0019_complex_formation, no gene assigned.
- YGL009C_folding -> r_0023_fwd_complex in the cytoplasm. r_0023_fwd_complex_formation, no gene assigned.
- YGL009C_folding -> r_0023_rvs_complex in the cytoplasm. r_0023_rvs_complex_formation, no gene assigned.
- YNL104C_folding -> r_0024_1_complex in the cytoplasm. r_0024_1_complex_formation, no gene assigned.
- YNL104C_folding -> r_0025_complex in the cytoplasm. r_0025_complex_formation, no gene assigned.
- YJR148W_folding -> r_0026_2_complex in the cytoplasm. r_0026_2_complex_formation, no gene assigned.
- YGL202W_folding -> r_0026_3_complex in the cytoplasm. r_0026_3_complex_formation, no gene assigned.
- YHR137W_folding -> r_0026_4_complex in the cytoplasm. r_0026_4_complex_formation, no gene assigned.
- YJR148W_folding -> r_0029_complex in the cytoplasm. r_0029_complex_formation, no gene assigned.
- YOL064C_folding -> r_0032_complex in the cytoplasm. r_0032_complex_formation, no gene assigned.
- 2 YGL248W_folding -> r_0033_1_complex in the cytoplasm. r_0033_1_complex_formation, no gene assigned.
- YOR360C_folding -> r_0033_2_complex in the cytoplasm. r_0033_2_complex_formation, no gene assigned.
- YOR360C_folding -> r_0034_complex in the cytoplasm. r_0034_complex_formation, no gene assigned.
- YOR360C_folding -> r_0035_complex in the cytoplasm. r_0035_complex_formation, no gene assigned.
- YOR360C_folding -> r_0036_complex in the cytoplasm. r_0036_complex_formation, no gene assigned.
- YOR360C_folding -> r_0037_complex in the cytoplasm. r_0037_complex_formation, no gene assigned.
- YDR127W_folding -> r_0039_complex in the cytoplasm. r_0039_complex_formation, no gene assigned.
- YDR127W_folding -> r_0040_complex in the cytoplasm. r_0040_complex_formation, no gene assigned.
- YLR231C_folding -> r_0045_complex in the cytoplasm. r_0045_complex_formation, no gene assigned.
- 2 YJR025C_folding -> r_0058_complex in the cytoplasm. r_0058_complex_formation, no gene assigned.
- YER175C_folding -> r_0059_complex in the cytoplasm. r_0059_complex_formation, no gene assigned.
- YGL009C_folding -> r_0060_fwd_complex in the cytoplasm. r_0060_fwd_complex_formation, no gene assigned.
- YGL009C_folding -> r_0060_rvs_complex in the cytoplasm. r_0060_rvs_complex_formation, no gene assigned.
- YCL018W_folding -> r_0061_complex in the cytoplasm. r_0061_complex_formation, no gene assigned.
- YGR087C_folding -> r_0062_1_complex in the cytoplasm. r_0062_1_complex_formation, no gene assigned.
- 2 YLR044C_folding -> r_0062_2_complex in the cytoplasm. r_0062_2_complex_formation, no gene assigned.
- YLR134W_folding -> r_0062_3_complex in the cytoplasm. r_0062_3_complex_formation, no gene assigned.
- YGR087C_folding -> r_0064_2_complex in the cytoplasm. r_0064_2_complex_formation, no gene assigned.
- 2 YLR044C_folding -> r_0064_3_complex in the cytoplasm. r_0064_3_complex_formation, no gene assigned.
- YLR134W_folding -> r_0064_4_complex in the cytoplasm. r_0064_4_complex_formation, no gene assigned.
- YDR127W_folding -> r_0065_complex in the cytoplasm. r_0065_complex_formation, no gene assigned.
- YNR033W_folding -> r_0066_complex in the cytoplasm. r_0066_complex_formation, no gene assigned.
- YMR289W_folding -> r_0067_complex in the cytoplasm. r_0067_complex_formation, no gene assigned.
- YGR019W_folding -> r_0068_complex in the cytoplasm. r_0068_complex_formation, no gene assigned.
- YLR410W_folding -> r_0073_1_fwd_complex in the cytoplasm. r_0073_1_fwd_complex_formation, no gene assigned.
- YLR410W_folding -> r_0073_1_rvs_complex in the cytoplasm. r_0073_1_rvs_complex_formation, no gene assigned.
- YOR163W_folding -> r_0073_2_fwd_complex in the cytoplasm. r_0073_2_fwd_complex_formation, no gene assigned.
- YOR163W_folding -> r_0073_2_rvs_complex in the cytoplasm. r_0073_2_rvs_complex_formation, no gene assigned.
- YDR017C_folding -> r_0074_complex in the cytoplasm. r_0074_complex_formation, no gene assigned.
- YLR017W_folding -> r_0075_complex in the cytoplasm. r_0075_complex_formation, no gene assigned.
- YGL224C_folding -> r_0076_2_complex in the cytoplasm. r_0076_2_complex_formation, no gene assigned.
- YOR155C_folding -> r_0077_complex in the cytoplasm. r_0077_complex_formation, no gene assigned.
- YGL224C_folding -> r_0078_2_complex in the cytoplasm. r_0078_2_complex_formation, no gene assigned.
- YGR061C_folding -> r_0079_complex in the cytoplasm. r_0079_complex_formation, no gene assigned.
- YPL023C_folding -> r_0080_2_complex in the cytoplasm. r_0080_2_complex_formation, no gene assigned.
- YOR163W_folding -> r_0082_complex in the cytoplasm. r_0082_complex_formation, no gene assigned.
- YDR017C_folding -> r_0083_complex in the cytoplasm. r_0083_complex_formation, no gene assigned.
- YJR024C_folding -> r_0086_complex in the cytoplasm. r_0086_complex_formation, no gene assigned.
- 2 YPR118W_folding -> r_0087_fwd_complex in the cytoplasm. r_0087_fwd_complex_formation, no gene assigned.
- 2 YPR118W_folding -> r_0087_rvs_complex in the cytoplasm. r_0087_rvs_complex_formation, no gene assigned.
- YLR410W_folding -> r_0088_fwd_complex in the cytoplasm. r_0088_fwd_complex_formation, no gene assigned.
- YLR410W_folding -> r_0088_rvs_complex in the cytoplasm. r_0088_rvs_complex_formation, no gene assigned.
- YLR410W_folding -> r_0089_fwd_complex in the cytoplasm. r_0089_fwd_complex_formation, no gene assigned.
- YLR410W_folding -> r_0089_rvs_complex in the cytoplasm. r_0089_rvs_complex_formation, no gene assigned.
- YIL107C_folding -> r_0090_1_complex in the cytoplasm. r_0090_1_complex_formation, no gene assigned.
- YOL136C_folding -> r_0090_2_complex in the cytoplasm. r_0090_2_complex_formation, no gene assigned.
- YGR248W_folding -> r_0091_1_complex in the cytoplasm. r_0091_1_complex_formation, no gene assigned.
- YHR163W_folding -> r_0091_2_complex in the cytoplasm. r_0091_2_complex_formation, no gene assigned.
- YLR410W_folding -> r_0092_1_fwd_complex in the cytoplasm. r_0092_1_fwd_complex_formation, no gene assigned.
- YLR410W_folding -> r_0092_1_rvs_complex in the cytoplasm. r_0092_1_rvs_complex_formation, no gene assigned.
- YOR163W_folding -> r_0092_2_fwd_complex in the cytoplasm. r_0092_2_fwd_complex_formation, no gene assigned.
- YOR163W_folding -> r_0092_2_rvs_complex in the cytoplasm. r_0092_2_rvs_complex_formation, no gene assigned.
- YDR017C_folding -> r_0093_complex in the cytoplasm. r_0093_complex_formation, no gene assigned.
- YGR087C_folding -> r_0095_1_complex in the cytoplasm. r_0095_1_complex_formation, no gene assigned.
- 2 YLR044C_folding -> r_0095_2_complex in the cytoplasm. r_0095_2_complex_formation, no gene assigned.
- YLR134W_folding -> r_0095_3_complex in the cytoplasm. r_0095_3_complex_formation, no gene assigned.
- 4 YPL028W_folding -> r_0103_fwd_complex in the cytoplasm. r_0103_fwd_complex_formation, no gene assigned.
- 4 YPL028W_folding -> r_0103_rvs_complex in the cytoplasm. r_0103_rvs_complex_formation, no gene assigned.
- 4 YPL028W_folding -> r_0104_fwd_complex in the cytoplasm. r_0104_fwd_complex_formation, no gene assigned.
- 4 YPL028W_folding -> r_0104_rvs_complex in the cytoplasm. r_0104_rvs_complex_formation, no gene assigned.
- YLR153C_folding -> r_0112_2_complex in the cytoplasm. r_0112_2_complex_formation, no gene assigned.
- YLR153C_folding -> r_0114_complex in the cytoplasm. r_0114_complex_formation, no gene assigned.
- YPR002W_folding -> r_0117_fwd_complex in the cytoplasm. r_0117_fwd_complex_formation, no gene assigned.
- YPR002W_folding -> r_0117_rvs_complex in the cytoplasm. r_0117_rvs_complex_formation, no gene assigned.
- YNL141W_folding -> r_0138_complex in the cytoplasm. r_0138_complex_formation, no gene assigned.
- 2 YDR441C_folding -> r_0139_1_complex in the cytoplasm. r_0139_1_complex_formation, no gene assigned.
- 2 YML022W_folding -> r_0139_2_complex in the cytoplasm. r_0139_2_complex_formation, no gene assigned.
- YNL141W_folding -> r_0140_complex in the cytoplasm. r_0140_complex_formation, no gene assigned.
- YML035C_folding -> r_0143_complex in the cytoplasm. r_0143_complex_formation, no gene assigned.
- YER043C_folding -> r_0144_complex in the cytoplasm. r_0144_complex_formation, no gene assigned.
- YNR058W_folding -> r_0146_fwd_complex in the cytoplasm. r_0146_fwd_complex_formation, no gene assigned.
- YNR058W_folding -> r_0146_rvs_complex in the cytoplasm. r_0146_rvs_complex_formation, no gene assigned.
- YJL005W_folding -> r_0147_complex in the cytoplasm. r_0147_complex_formation, no gene assigned.
- YDL166C_folding -> r_0148_1_complex in the cytoplasm. r_0148_1_complex_formation, no gene assigned.
- 2 YDR226W_folding -> r_0148_2_complex in the cytoplasm. r_0148_2_complex_formation, no gene assigned.
- YLR359W_folding -> r_0151_complex in the cytoplasm. r_0151_complex_formation, no gene assigned.
- YLR359W_folding -> r_0152_fwd_complex in the cytoplasm. r_0152_fwd_complex_formation, no gene assigned.
- YLR359W_folding -> r_0152_rvs_complex in the cytoplasm. r_0152_rvs_complex_formation, no gene assigned.
- YNL220W_folding -> r_0153_complex in the cytoplasm. r_0153_complex_formation, no gene assigned.
- YKL001C_folding -> r_0154_complex in the cytoplasm. r_0154_complex_formation, no gene assigned.
- YOR335C_folding -> r_0157_complex in the cytoplasm. r_0157_complex_formation, no gene assigned.
- YGR177C_folding -> r_0158_1_complex in the cytoplasm. r_0158_1_complex_formation, no gene assigned.
- YGR177C_folding -> r_0159_1_complex in the cytoplasm. r_0159_1_complex_formation, no gene assigned.
- YGR177C_folding -> r_0160_1_complex in the cytoplasm. r_0160_1_complex_formation, no gene assigned.
- YGR177C_folding -> r_0161_1_complex in the cytoplasm. r_0161_1_complex_formation, no gene assigned.
- YGR177C_folding -> r_0162_1_complex in the cytoplasm. r_0162_1_complex_formation, no gene assigned.
- YMR303C_folding -> r_0163_complex in the cytoplasm. r_0163_complex_formation, no gene assigned.
- YDR368W_folding -> r_0164_1_complex in the cytoplasm. r_0164_1_complex_formation, no gene assigned.
- YHR104W_folding -> r_0164_2_complex in the cytoplasm. r_0164_2_complex_formation, no gene assigned.
- YDL168W_folding -> r_0166_2_complex in the cytoplasm. r_0166_2_complex_formation, no gene assigned.
- 4 YOL086C_folding -> r_0166_3_complex in the cytoplasm. r_0166_3_complex_formation, no gene assigned.
- YCR105W_folding -> r_0168_1_complex in the cytoplasm. r_0168_1_complex_formation, no gene assigned.
- YDR368W_folding -> r_0168_2_complex in the cytoplasm. r_0168_2_complex_formation, no gene assigned.
- 2 YMR318C_folding -> r_0168_3_complex in the cytoplasm. r_0168_3_complex_formation, no gene assigned.
- YDL168W_folding -> r_0169_2_complex in the cytoplasm. r_0169_2_complex_formation, no gene assigned.
- 4 YOL086C_folding -> r_0169_3_complex in the cytoplasm. r_0169_3_complex_formation, no gene assigned.
- YCR105W_folding -> r_0171_1_complex in the cytoplasm. r_0171_1_complex_formation, no gene assigned.
- 2 YMR318C_folding -> r_0171_2_complex in the cytoplasm. r_0171_2_complex_formation, no gene assigned.
- YMR169C_folding -> r_0172_2_complex in the cytoplasm. r_0172_2_complex_formation, no gene assigned.
- YMR170C_folding -> r_0172_3_complex in the cytoplasm. r_0172_3_complex_formation, no gene assigned.
- YPL061W_folding -> r_0173_complex in the cytoplasm. r_0173_complex_formation, no gene assigned.
- YPL061W_folding -> r_0177_complex in the cytoplasm. r_0177_complex_formation, no gene assigned.
- YDL168W_folding -> r_0179_2_complex in the cytoplasm. r_0179_2_complex_formation, no gene assigned.
- 4 YOL086C_folding -> r_0179_3_complex in the cytoplasm. r_0179_3_complex_formation, no gene assigned.
- YCR105W_folding -> r_0181_1_complex in the cytoplasm. r_0181_1_complex_formation, no gene assigned.
- 2 YMR318C_folding -> r_0181_2_complex in the cytoplasm. r_0181_2_complex_formation, no gene assigned.
- YDL168W_folding -> r_0182_2_complex in the cytoplasm. r_0182_2_complex_formation, no gene assigned.
- 4 YOL086C_folding -> r_0182_3_complex in the cytoplasm. r_0182_3_complex_formation, no gene assigned.
- YCR105W_folding -> r_0184_1_complex in the cytoplasm. r_0184_1_complex_formation, no gene assigned.
- 2 YMR318C_folding -> r_0184_2_complex in the cytoplasm. r_0184_2_complex_formation, no gene assigned.
- YMR169C_folding -> r_0185_1_complex in the cytoplasm. r_0185_1_complex_formation, no gene assigned.
- YMR170C_folding -> r_0185_2_complex in the cytoplasm. r_0185_2_complex_formation, no gene assigned.
- YDL168W_folding -> r_0186_2_complex in the cytoplasm. r_0186_2_complex_formation, no gene assigned.
- 4 YOL086C_folding -> r_0186_3_complex in the cytoplasm. r_0186_3_complex_formation, no gene assigned.
- 6 YIR029W_folding -> r_0189_fwd_complex in the cytoplasm. r_0189_fwd_complex_formation, no gene assigned.
- 6 YIR029W_folding -> r_0189_rvs_complex in the cytoplasm. r_0189_rvs_complex_formation, no gene assigned.
- YIR027C_folding -> r_0190_fwd_complex in the cytoplasm. r_0190_fwd_complex_formation, no gene assigned.
- YIR027C_folding -> r_0190_rvs_complex in the cytoplasm. r_0190_rvs_complex_formation, no gene assigned.
- YBR208C_folding -> r_0191_complex in the cytoplasm. r_0191_complex_formation, no gene assigned.
- YBR205W_folding -> r_0192_2_complex in the cytoplasm. r_0192_2_complex_formation, no gene assigned.
- YDR001C_folding -> r_0194_complex in the cytoplasm. r_0194_complex_formation, no gene assigned.
- YBR126C_folding + YDR074W_folding + YML100W_folding -> r_0195_1_complex in the cytoplasm. r_0195_1_complex_formation, no gene assigned.
- YBR126C_folding + YDR074W_folding + YMR261C_folding -> r_0195_2_complex in the cytoplasm. r_0195_2_complex_formation, no gene assigned.
- YIL172C_folding -> r_0198_4_complex in the cytoplasm. r_0198_4_complex_formation, no gene assigned.
- YJL216C_folding -> r_0198_5_complex in the cytoplasm. r_0198_5_complex_formation, no gene assigned.
- YJL221C_folding -> r_0198_6_complex in the cytoplasm. r_0198_6_complex_formation, no gene assigned.
- YDR242W_folding -> r_0199_1_complex in the cytoplasm. r_0199_1_complex_formation, no gene assigned.
- YER090W_folding + YKL211C_folding -> r_0203_complex in the cytoplasm. r_0203_complex_formation, no gene assigned.
- YDR305C_folding -> r_0204_fwd_complex in the cytoplasm. r_0204_fwd_complex_formation, no gene assigned.
- YDR305C_folding -> r_0204_rvs_complex in the cytoplasm. r_0204_rvs_complex_formation, no gene assigned.
- YHR104W_folding -> r_0205_complex in the cytoplasm. r_0205_complex_formation, no gene assigned.
- YHR018C_folding -> r_0207_fwd_complex in the cytoplasm. r_0207_fwd_complex_formation, no gene assigned.
- YHR018C_folding -> r_0207_rvs_complex in the cytoplasm. r_0207_rvs_complex_formation, no gene assigned.
- YOL058W_folding -> r_0208_fwd_complex in the cytoplasm. r_0208_fwd_complex_formation, no gene assigned.
- YOL058W_folding -> r_0208_rvs_complex in the cytoplasm. r_0208_rvs_complex_formation, no gene assigned.
- YDR341C_folding -> r_0209_complex in the cytoplasm. r_0209_complex_formation, no gene assigned.
- YGR124W_folding -> r_0211_1_complex in the cytoplasm. r_0211_1_complex_formation, no gene assigned.
- YPR145W_folding -> r_0211_2_complex in the cytoplasm. r_0211_2_complex_formation, no gene assigned.
- YHR019C_folding -> r_0212_complex in the cytoplasm. r_0212_complex_formation, no gene assigned.
- YJL130C_folding -> r_0214_complex in the cytoplasm. r_0214_complex_formation, no gene assigned.
- YER052C_folding -> r_0215_complex in the cytoplasm. r_0215_complex_formation, no gene assigned.
- 2 YLR027C_folding -> r_0216_fwd_complex in the cytoplasm. r_0216_fwd_complex_formation, no gene assigned.
- 2 YLR027C_folding -> r_0216_rvs_complex in the cytoplasm. r_0216_rvs_complex_formation, no gene assigned.
- 2 YLR027C_folding -> r_0218_fwd_complex in the cytoplasm. r_0218_fwd_complex_formation, no gene assigned.
- 2 YLR027C_folding -> r_0218_rvs_complex in the cytoplasm. r_0218_rvs_complex_formation, no gene assigned.
- YDR158W_folding -> r_0219_complex in the cytoplasm. r_0219_complex_formation, no gene assigned.
- 2 YLL018C_folding -> r_0220_complex in the cytoplasm. r_0220_complex_formation, no gene assigned.
- YER055C_folding -> r_0225_complex in the cytoplasm. r_0225_complex_formation, no gene assigned.
- YDL141W_folding -> r_0230_complex in the cytoplasm. r_0230_complex_formation, no gene assigned.